A KEGG organism pathway
Organism: Chlamydia trachomatis RC-L2(s)/46 (Prokaryotes > Bacteria > Chlamydiota > Chlamydia)
Projected from a reference pathway through KEGG orthologs, so not all of it need apply to this organism.

## Reaction sequence 1
1) Pyruvate + Thiamin diphosphate => 2-(alpha-Hydroxyethyl)thiamine diphosphate. Pyruvate + Thiamin diphosphate <=> 2-(alpha-Hydroxyethyl)thiamine diphosphate + CO2 (R00014, EC 1.2.4.1). Catalysed by pyruvate dehydrogenase E1 component subunit alpha: CTRC46_01265; pyruvate dehydrogenase E1 component subunit beta: CTRC46_01270.
2) 2-(alpha-Hydroxyethyl)thiamine diphosphate + Enzyme N6-(lipoyl)lysine <=> [Dihydrolipoyllysine-residue acetyltransferase] S-acetyldihydrolipoyllysine + Thiamin diphosphate (R03270, EC 1.2.4.1). Catalysed by pyruvate dehydrogenase E1 component subunit alpha: CTRC46_01265; pyruvate dehydrogenase E1 component subunit beta: CTRC46_01270.
3) [Dihydrolipoyllysine-residue acetyltransferase] S-acetyldihydrolipoyllysine => Acetyl-CoA + Enzyme N6-(dihydrolipoyl)lysine. Acetyl-CoA + Enzyme N6-(dihydrolipoyl)lysine <=> CoA + [Dihydrolipoyllysine-residue acetyltransferase] S-acetyldihydrolipoyllysine (R02569, EC 2.3.1.12). Catalysed by pyruvate dehydrogenase E2 component (dihydrolipoyllysine-residue acetyltransferase): CTRC46_01275.
- Alternative to steps 1-3: Pyruvate => Acetyl-CoA. Pyruvate + CoA + NAD+ <=> Acetyl-CoA + CO2 + NADH + H+ (R00209, EC 1.2.1.104). Catalysed by pyruvate dehydrogenase E1 component subunit alpha: CTRC46_01265; pyruvate dehydrogenase E1 component subunit beta: CTRC46_01270; dihydrolipoyl dehydrogenase: CTRC46_02935; pyruvate dehydrogenase E2 component (dihydrolipoyllysine-residue acetyltransferase): CTRC46_01275.
4) Enzyme N6-(dihydrolipoyl)lysine <=> Enzyme N6-(lipoyl)lysine. Enzyme N6-(dihydrolipoyl)lysine + NAD+ <=> Enzyme N6-(lipoyl)lysine + NADH + H+ (R07618, EC 1.8.1.4). Catalysed by dihydrolipoyl dehydrogenase: CTRC46_02935.

## Reaction sequence 2 (genes listed for only part of it)
1) Octanoyl-[acp] => [Lipoyl-carrier protein E2]-N6-octanoyl-L-lysine. Reaction R12427. No gene is listed for this step.
2) [Lipoyl-carrier protein E2]-N6-octanoyl-L-lysine => Enzyme N6-(dihydrolipoyl)lysine. [Lipoyl-carrier protein E2]-N6-octanoyl-L-lysine + [Fe-S] cluster scaffold protein carrying a [4Fe-4S]2+ cluster + 2 S-Adenosyl-L-methionine + 2 Reduced [2Fe-2S] ferredoxin + 8 H+ <=> Enzyme N6-(dihydrolipoyl)lysine + [Fe-S] cluster scaffold protein + 2 Hydrogen sulfide + 4 Fe2+ + 2 L-Methionine + 2 5'-Deoxyadenosine + 2 Oxidized [2Fe-2S] ferredoxin (R12423, EC 2.8.1.8). Catalysed by lipoyl synthase: CTRC46_02940.
3) From the substrate of step 1: Octanoyl-[acp] => [Glycine cleavage system H]-N6-octanoyl-L-lysine. Reaction R12428. No gene is listed for this step.
4) [Glycine cleavage system H]-N6-octanoyl-L-lysine => Dihydrolipoylprotein. [Glycine cleavage system H]-N6-octanoyl-L-lysine + [Fe-S] cluster scaffold protein carrying a [4Fe-4S]2+ cluster + 2 S-Adenosyl-L-methionine + 2 Reduced [2Fe-2S] ferredoxin + 8 H+ <=> Dihydrolipoylprotein + [Fe-S] cluster scaffold protein + 2 Hydrogen sulfide + 4 Fe2+ + 2 L-Methionine + 2 5'-Deoxyadenosine + 2 Oxidized [2Fe-2S] ferredoxin (R12424, EC 2.8.1.8). Catalysed by lipoyl synthase: CTRC46_02940.

## Further reactions
- Dihydrolipoylprotein <=> Lipoylprotein. Dihydrolipoylprotein + NAD+ <=> Lipoylprotein + NADH + H+ (R03815, EC 1.8.1.4). Catalysed by dihydrolipoyl dehydrogenase: CTRC46_02935.
- 2-Oxoglutarate + Thiamin diphosphate => 3-Carboxy-1-hydroxypropyl-ThPP. 2-Oxoglutarate + Thiamin diphosphate <=> 3-Carboxy-1-hydroxypropyl-ThPP + CO2 (R00621, EC 1.2.4.2). Catalysed by 2-oxoglutarate dehydrogenase E1 component: sucA (CTRC46_00290).
- 3-Carboxy-1-hydroxypropyl-ThPP + Enzyme N6-(lipoyl)lysine <=> [Dihydrolipoyllysine-residue succinyltransferase] S-succinyldihydrolipoyllysine + Thiamin diphosphate (R03316, EC 1.2.4.2). Catalysed by 2-oxoglutarate dehydrogenase E1 component: sucA.
- Links Thiamin diphosphate + 3-Methyl-2-oxobutanoic acid and 2-Methyl-1-hydroxypropyl-ThPP. 3-Methyl-2-oxobutanoic acid + Thiamin diphosphate <=> 2-Methyl-1-hydroxypropyl-ThPP + CO2 (R07599, EC 1.2.4.4). Catalysed by 2-oxoisovalerate dehydrogenase E1 component: CTRC46_01770.
- Links 2-Methyl-1-hydroxypropyl-ThPP + Enzyme N6-(lipoyl)lysine and Thiamin diphosphate + [Dihydrolipoyllysine-residue (2-methylpropanoyl)transferase] S-(2-methylpropanoyl)dihydrolipoyllysine. 2-Methyl-1-hydroxypropyl-ThPP + Enzyme N6-(lipoyl)lysine <=> [Dihydrolipoyllysine-residue (2-methylpropanoyl)transferase] S-(2-methylpropanoyl)dihydrolipoyllysine + Thiamin diphosphate (R07600, EC 1.2.4.4). Catalysed by 2-oxoisovalerate dehydrogenase E1 component: CTRC46_01770.
- Links Thiamin diphosphate + 4-Methyl-2-oxopentanoate and 3-Methyl-1-hydroxybutyl-ThPP. 4-Methyl-2-oxopentanoate + Thiamin diphosphate <=> 3-Methyl-1-hydroxybutyl-ThPP + CO2 (R07601, EC 1.2.4.4). Catalysed by 2-oxoisovalerate dehydrogenase E1 component: CTRC46_01770.
- Links 3-Methyl-1-hydroxybutyl-ThPP + Enzyme N6-(lipoyl)lysine and Thiamin diphosphate + [Dihydrolipoyllysine-residue (2-methylpropanoyl)transferase] S-(3-methylbutanoyl)dihydrolipoyllysine. 3-Methyl-1-hydroxybutyl-ThPP + Enzyme N6-(lipoyl)lysine <=> [Dihydrolipoyllysine-residue (2-methylpropanoyl)transferase] S-(3-methylbutanoyl)dihydrolipoyllysine + Thiamin diphosphate (R07602, EC 1.2.4.4). Catalysed by 2-oxoisovalerate dehydrogenase E1 component: CTRC46_01770.
- Links Thiamin diphosphate + (S)-3-Methyl-2-oxopentanoic acid and 2-Methyl-1-hydroxybutyl-ThPP. (S)-3-Methyl-2-oxopentanoic acid + Thiamin diphosphate <=> 2-Methyl-1-hydroxybutyl-ThPP + CO2 (R07603, EC 1.2.4.4). Catalysed by 2-oxoisovalerate dehydrogenase E1 component: CTRC46_01770.
- Links 2-Methyl-1-hydroxybutyl-ThPP + Enzyme N6-(lipoyl)lysine and Thiamin diphosphate + [Dihydrolipoyllysine-residue (2-methylpropanoyl)transferase] S-(2-methylbutanoyl)dihydrolipoyllysine. 2-Methyl-1-hydroxybutyl-ThPP + Enzyme N6-(lipoyl)lysine <=> [Dihydrolipoyllysine-residue (2-methylpropanoyl)transferase] S-(2-methylbutanoyl)dihydrolipoyllysine + Thiamin diphosphate (R07604, EC 1.2.4.4). Catalysed by 2-oxoisovalerate dehydrogenase E1 component: CTRC46_01770.
- [Dihydrolipoyllysine-residue succinyltransferase] S-glutaryldihydrolipoyllysine => Enzyme N6-(dihydrolipoyl)lysine + Glutaryl-CoA. Glutaryl-CoA + Enzyme N6-(dihydrolipoyl)lysine <=> CoA + [Dihydrolipoyllysine-residue succinyltransferase] S-glutaryldihydrolipoyllysine (R02571, EC 2.3.1.61). Catalysed by 2-oxoglutarate dehydrogenase E2 component (dihydrolipoamide succinyltransferase): CTRC46_00295, CTRC46_02090.
- [Dihydrolipoyllysine-residue succinyltransferase] S-succinyldihydrolipoyllysine => Succinyl-CoA + Enzyme N6-(dihydrolipoyl)lysine. Succinyl-CoA + Enzyme N6-(dihydrolipoyl)lysine <=> CoA + [Dihydrolipoyllysine-residue succinyltransferase] S-succinyldihydrolipoyllysine (R02570, EC 2.3.1.61). Catalysed by 2-oxoglutarate dehydrogenase E2 component (dihydrolipoamide succinyltransferase): CTRC46_00295, CTRC46_02090.
- (R)-Lipoate => Lipoyl-AMP. ATP + (R)-Lipoate <=> Diphosphate + Lipoyl-AMP (R07770, EC 6.3.1.20). Catalysed by lipoate---protein ligase: CTRC46_01465, CTRC46_02645.
- Octanoic acid => [Lipoyl-carrier protein E2]-N6-octanoyl-L-lysine. ATP + Octanoic acid + Lipoyl-carrier protein E2 <=> [Lipoyl-carrier protein E2]-N6-octanoyl-L-lysine + AMP + Diphosphate (R12429, EC 6.3.1.20). Catalysed by lipoate---protein ligase: CTRC46_01465, CTRC46_02645.
- (R)-Lipoate => Lipoylprotein. ATP + (R)-Lipoate + Glycine cleavage system H <=> Lipoylprotein + AMP + Diphosphate (R12433, EC 6.3.1.20). Catalysed by lipoate---protein ligase: CTRC46_01465, CTRC46_02645.
- Dihydrolipoate => Dihydrolipoyl-AMP. ATP + Dihydrolipoate <=> Dihydrolipoyl-AMP + Diphosphate (R12434). Catalysed by lipoate---protein ligase: CTRC46_01465, CTRC46_02645.
- (R)-Lipoate => Enzyme N6-(lipoyl)lysine. ATP + (R)-Lipoate + Lipoyl-carrier protein E2 <=> Enzyme N6-(lipoyl)lysine + AMP + Diphosphate (R12449, EC 6.3.1.20). Catalysed by lipoate---protein ligase: CTRC46_01465, CTRC46_02645.

## Other genes on the map
- CTRC46_01450: glycine cleavage system protein H [K02437]

The pathway described above: Lipoic acid metabolism - Chlamydia trachomatis RC-L2(s)/46
KEGG pathway ctry00785
Class: Metabolism > Metabolism of cofactors and vitamins

## Modules complete in this genome
- Pyruvate oxidation, pyruvate => acetyl-CoA (M00307)
